Pentose and glucuronate interconversions in Enterobacter asburiae LF7a
Subsystem of AGORA 1.03 Enterobacter asburiae LF7a, a genome-scale metabolic model of Enterobacter asburiae LF7a. It holds 24 reactions and 24 genes.

- 2,5-Dioxopentanoate + H2O + NADP+ ⇌ 2-Oxoglutarate + 2 H+ + NADPH in the cytosol. 2,5-dioxopentanoate:NADP+ 5-oxidoreductase, encoded by g.27062.CDS.718.
- D-ribulose 5-phosphate(2-) ⇌ D-Arabinose 5-phosphate in the cytosol. arabinose-5-phosphate isomerase (EC 5.3.1.13), encoded by g.27062.CDS.4511 or g.27062.CDS.3606.
- D-Altronate → 2-Dehydro-3-deoxy-D-gluconate + H2O in the cytosol. altronate hydrolase (EC 4.2.1.7), no gene assigned.
- 2-Dehydro-3-deoxy-D-gluconate + ATP → 2-Dehydro-3-deoxy-D-gluconate 6-phosphate + ADP + H+ in the cytosol. 2-dehydro-3-deoxygluconokinase (EC 2.7.1.178, 2.7.1.45), encoded by 640513.3.peg.4346.
- L-arabinose ⇌ L-Ribulose in the cytosol. L-arabinose isomerase (EC 5.3.1.4, 5.3.1.5), encoded by g.27062.CDS.872 or g.27062.CDS.2729.
- D-ribose ⇌ D-ribulose in the cytosol. D ribose aldose ketose isomerase, encoded by g.27062.CDS.2850.
- D-glucuronate ⇌ D-Fructuronate in the cytosol. glucuronate isomerase (D-glucuronate) (EC 5.3.1.12), encoded by g.27062.CDS.3682.
- D-Mannonate + NAD+ ⇌ D-Fructuronate + H+ + NADH in the cytosol. Mannonate oxidoreductase (EC 1.1.1.57), encoded by g.27062.CDS.3057 or g.27062.CDS.2823.
- D-Galacturonate ⇌ D-Tagaturonate in the cytosol. glucuronate isomerase (D-galacturonate) (EC 5.3.1.12), encoded by g.27062.CDS.3682.
- D-Altronate + NAD+ ⇌ H+ + NADH + D-Tagaturonate in the cytosol. tagaturonate reductase (EC 1.1.1.58), encoded by g.27062.CDS.2011.
- L-Lyxose → L-xylulose in the cytosol. Lyxose isomerase (EC 5.3.1.-), no gene assigned.
- ATP + L-xylulose ⇌ ADP + H+ + L-Xylulose 1-phosphate in the cytosol. Rhamnulokinase, encoded by g.27062.CDS.4266 or g.27062.CDS.66.
- L-Xylulose 1-phosphate → Dihydroxyacetone phosphate + glycolaldehyde in the cytosol. Rhamnulose-1-phosphate aldolase (xylulose-1-phosphate), no gene assigned.
- ATP + L-xylulose → ADP + H+ + L-Xylulose 5-phosphate in the cytosol. L-xylulokinase (EC 2.7.1.53), encoded by g.27062.CDS.66.
- L-Ribulose 5-phosphate ⇌ L-Xylulose 5-phosphate in the cytosol. L-ribulose-5-phosphate 3-epimerase, encoded by 640513.3.peg.4221.
- D-Mannonate → 2-Dehydro-3-deoxy-D-gluconate + H2O in the cytosol. D-mannonate hydrolyase (EC 4.2.1.8), encoded by g.27062.CDS.3883.
- ATP + D-ribulose 5-phosphate(2-) ⇌ ADP + H+ + D-Ribulose 1,5-bisphosphate in the cytosol. ATP:D-ribulose-5-phosphate 1-phosphotransferase, encoded by g.27062.CDS.457.
- L-Ribulose 5-phosphate ⇌ D-xylulose 5-phosphate(2-) in the cytosol. L-ribulose-phosphate 4-epimerase (EC 5.1.3.4), encoded by g.27062.CDS.722 or g.27062.CDS.275.
- H2O + 2 NAD+ + UDPglucose ⇌ 3 H+ + 2 NADH + UDP-D-glucuronate in the cytosol. UDPglucoseNAD+ oxidoreductase, encoded by g.27062.CDS.4231 or g.27062.CDS.2559.
- aldehydo-D-xylose ⇌ D-xylulose in the cytosol. xylose isomerase (EC 5.3.1.5), encoded by g.27062.CDS.35 or g.27062.CDS.708.
- 3-dehydro-L-gulonate + NADP+ ⇌ (4R,5S)-4,5,6-trihydroxy-2,3-dioxohexanoate + H+ + NADPH in the cytosol. 3-Dehydro-L-gulonate:NAD+ 2-oxidoreductase, encoded by g.27062.CDS.476 or g.27062.CDS.476.
- (4R,5S)-4,5,6-trihydroxy-2,3-dioxohexanoate + H+ + NADH → 3-dehydro-L-gulonate + NAD+ in the cytosol. 2,3 dioxo-L-gulonate reductase (EC 1.1.1.130), encoded by g.27062.CDS.476 or g.27062.CDS.476.
- 3-dehydro-L-gulonate + ATP → 3-keto-L-gulonate-6-phosphate + ADP + H+ in the cytosol. 3-keto-L-gulonate kinase (EC 2.7.1.53), encoded by g.27062.CDS.66.
- 3-keto-L-gulonate-6-phosphate + H+ → CO2 + L-Xylulose 5-phosphate in the cytosol. 3-keto-L-gulonate 6-phosphate decarboxylase (EC 4.1.1.85), encoded by g.27062.CDS.2.